A KEGG organism pathway
Organism: Bacillus sp. N1-1 (Prokaryotes > Bacteria > Bacilli > Bacillus)
The steps and any description are KEGG's general ones. This genome's genes are matched to them by orthology.
Only part of this genome's gene assignments is listed here.

## Interactions and regulation (reference wiring, genes placed by orthology)
- Cobamide coenzyme binds meaB.

## Genes
- metH (GNK04_14830): 5-methyltetrahydrofolate--homocysteine methyltransferase [K00548; EC 2.1.1.13]
- meaB (GNK04_21735): GTPase [K07588; EC 3.6.5.-]

The pathway described above: Cobalamin transport and metabolism - Bacillus sp. N1-1
KEGG pathway bacn04980
Class: Organismal Systems > Digestive system
